One subsystem of AGORA2 Paeniclostridium sordellii 8483, a genome-scale metabolic model of Paeniclostridium sordellii 8483, version 2.01: 4 reactions and 4 genes.
Reactions are grouped by the subsystem they have in other AGORA2 strains.

reaction | equation | compartment | EC | gene rule | PMID
glycogen synthase (ADPGlc) | ADP alpha-D-glucoside(2-) -> ADP + Glycogen + H+ | cytoplasm | 2.4.1.21 | Paeniclostridium_sordellii_8483__.RAST.CDS.1923 | -
glycogen phosphorylase | Glycogen + phosphate -> D-Glucose 1-phosphate | cytoplasm | - | Paeniclostridium_sordellii_8483__.RAST.CDS.1924 | -
Alpha-Glucosidase | H2O + Maltose -> 2 D-glucose | cytoplasm | 3.2.1.20 | Paeniclostridium_sordellii_8483__.RAST.CDS.2397 | -
maltose O-acetyltransferase | Acetyl-CoA + Maltose <-> Acetyl-maltose + CoA | cytoplasm | 2.3.1.79 | Paeniclostridium_sordellii_8483__.RAST.CDS.2398 | -

Subsystem: Starch and sucrose metabolism